One subsystem of filtered-Reactions.tbl (DriesClose/Validation-PaRMMoSaHN), a genome-scale metabolic model of an organism or community that the file does not name: 9 reactions and 9 genes.

- Phosphoenolpyruvate + UDP-N-acetylglucosamine => Phosphate + UDP-N-acetylglucosamine enolpyruvate in the cytosol. Phosphoenolpyruvate:UDP-N-acetyl-D-glucosamine 1-carboxyvinyl-transferase (EC 2.5.1.7), encoded by BCPNCO_14650 or BCPNCO_18065.
- H+ + NADH + UDP-N-acetylglucosamine enolpyruvate => NAD + UDP-MurNAc in the cytosol. UDP-N-acetylmuramate:NADP+ oxidoreductase (EC 1.3.1.98, 1.1.1.158), encoded by BCPNCO_02790.
- ATP + L-Alanine + UDP-MurNAc => Phosphate + H+ + ADP + UDP-N-acetylmuramoyl-L-alanine in the cytosol. UDP-N-acetylmuramate:L-alanine ligase (ADP-forming) (EC 6.3.2.8), encoded by BCPNCO_16485.
- ATP + D-Glutamate + UDP-N-acetylmuramoyl-L-alanine => Phosphate + H+ + ADP + UDP-N-acetylmuramoyl-L-alanyl-D-glutamate in the cytosol. UDP-N-acetylmuramoyl-L-alanine:D-glutamate ligase(ADP-forming) (EC 6.3.2.9), encoded by BCPNCO_16315.
- ATP + L-Lysine + UDP-N-acetylmuramoyl-L-alanyl-D-glutamate => Phosphate + H+ + ADP + UDP-N-acetylmuramoyl-L-alanyl-D-glutamyl-L-lysine in the cytosol. UDP-N-acetylmuramoyl-L-alanyl-D-glutamate:L-lysine gamma-ligase (ADP-forming) (EC 6.3.2.7), encoded by BCPNCO_10930 or BCPNCO_14420.
- ATP + Ala-Ala + UDP-N-acetylmuramoyl-L-alanyl-D-glutamyl-L-lysine => Phosphate + H+ + ADP + UDP-N-acetylmuramoyl-L-alanyl-D-glutamyl-L-lysyl-D-alanyl-D-alanine in the cytosol. UDP-N-acetylmuramoyl-L-alanyl-D-glutamyl-L-lysine:alanyl-D-alanine ligase (ADP-forming) (EC 6.3.2.10), encoded by BCPNCO_10925.
- H+ + NADPH + UDP-N-acetylglucosamine enolpyruvate => NADP + UDP-MurNAc in the cytosol. UDP-N-acetylmuramate:NADP+ oxidoreductase (EC 1.3.1.98, 1.1.1.158), encoded by BCPNCO_02790.
- ATP + 2 D-Alanine => Phosphate + H+ + ADP + Ala-Ala in the cytosol. D-AlanineD-Alanine ligase (ADP-forming) (EC 6.3.2.4), encoded by BCPNCO_14815.
- ATP + Ala-Ala + UDP-N-acetylmuramoyl-L-alanyl-D-gamma-glutamyl-meso-2-6-diaminopimelate => Phosphate + H+ + ADP + UDP-N-acetylmuramoyl-L-alanyl-D-glutamyl-6-carboxy-L-lysyl-D-alanyl- D-alanine in the cytosol. UDP-N-acetylmuramoyl-L-alanyl-D-glutamyl-meso-2,6-diaminoheptanedioate:D-alanyl-D-alanine ligase(ADP-forming) (EC 6.3.2.10), encoded by BCPNCO_10925.

Genes: BCPNCO_14650, BCPNCO_18065, BCPNCO_14815, BCPNCO_16315, BCPNCO_10930, BCPNCO_14420, BCPNCO_02790, BCPNCO_16485, BCPNCO_10925

Subsystem: UDP-N-acetylmuramoyl-pentapeptide biosynthesis II (lysine-containing)